Vitamin B6 metabolism in an organism or community that the file does not name
Subsystem of FNEB7-bin-1_model_KBase_model (celawson87/reverseEcology), a genome-scale metabolic model of an organism or community that the file does not name. It holds 9 reactions and 7 genes.
The model file names no subsystems; reactions are grouped by the subsystem or pathway that their identifiers have in BiGG, VMH, KEGG or MetaCyc, so a group may be only a fragment of its pathway.

1. D-erythrose 4-phosphate:NAD+ oxidoreductase, EC 1.2.1.72
   H2O + NAD + D-Erythrose4-phosphate -> NADH + 2 H+ + 4-Phosphoerythronate  (cytosol_0)
   Genes: FNEB7-bin-1.genome.CDS.2437

2. ATP:pyridoxal 5'-phosphotransferase, EC 2.7.1.35
   ATP + Pyridoxal <-> ADP + Pyridoxal phosphate + H+  (cytosol_0)
   Genes: FNEB7-bin-1.genome.CDS.2732

3. O-Phospho-4-hydroxy-L-threonine phospho-lyase (adding water), EC 4.2.3.1
   H2O + 4-(Phosphonooxy)-threonine -> Phosphate + 4-Hydroxy-L-threonine  (cytosol_0)
   Genes: FNEB7-bin-1.genome.CDS.2733

4. ATP pyridoxine 5 phosphotransferase, EC 2.7.1.-, 2.7.1.35
   ATP + Pyridoxol <-> ADP + H+ + Pyridoxine phosphate  (cytosol_0)
   Genes: FNEB7-bin-1.genome.CDS.2732

5. Pyridoxine 5-phosphate:oxygen oxidoreductase (deaminating), EC 1.4.3.5
   O2 + Pyridoxine phosphate -> Pyridoxal phosphate + H2O2  (cytosol_0)
   Genes: FNEB7-bin-1.genome.CDS.2377

6. ATP:pyridoxal 5'-phosphotransferase, EC 2.7.1.35
   ATP + PM <-> ADP + H+ + Pyridoxamine phosphate  (cytosol_0)
   Genes: FNEB7-bin-1.genome.CDS.2732

7. Pyridoxamine-5'-phosphate:oxygen oxidoreductase (deaminating), EC 1.4.3.5
   H2O + O2 + Pyridoxamine phosphate -> NH3 + Pyridoxal phosphate + H2O2  (cytosol_0)
   Genes: FNEB7-bin-1.genome.CDS.2377

8. Pyridoxal 5 phosphate synthase
   L-Glutamine + Glyceraldehyde3-phosphate + D-Ribulose5-phosphate -> 3 H2O + Phosphate + Pyridoxal phosphate + L-Glutamate + H+  (cytosol_0)
   Genes: ((FNEB7-bin-1.genome.CDS.1889)) or ((FNEB7-bin-1.genome.CDS.1888))

9. O-Phospho-4-hydroxy-L-threonine:2-oxoglutarate aminotransferase, EC 2.6.1.52
   2-Oxoglutarate + 4-(Phosphonooxy)-threonine <-> L-Glutamate + 2-Oxo-3-hydroxy-4-phosphobutanoate  (cytosol_0)
   Genes: FNEB7-bin-1.genome.CDS.2376